Recon4_OVCA (SysBioChalmers/EnzymeConstrained_humanModels): Glycolysis / Gluconeogenesis
Organism: Homo sapiens
39 reactions and 73 genes.

- ethanol + NAD+ -> acetaldehyde + H+ + NADH in the cytosol. HMR_3905 (EC 1.1.1.1, 1.1.1.71), encoded by ADHFE1 or ADH6 or PTGR3 or ADH1A or ADH7 or ADH1B or ADH5 or ADH1C.
- acetaldehyde + H2O + NADP+ -> acetate + H+ + NADPH in the cytosol. HMR_4283 (EC 1.2.1.5), encoded by ALDH3B1 or ALDH3A1 or ALDH3B2 or ALDH1A3.
- acetate + ATP + CoA -> acetyl-CoA + AMP + PPi in the cytosol. HMR_4097 (EC 6.2.1.1), encoded by ACSS2.
- acetate + ATP -> acetyl adenylate + PPi in the cytosol. HMR_4133 (EC 6.2.1.1), encoded by ACSS2.
- acetyl adenylate + CoA -> acetyl-CoA + AMP in the cytosol. HMR_4108 (EC 6.2.1.1), encoded by ACSS2.
- ethanol + NADP+ -> acetaldehyde + H+ + NADPH in the cytosol. HMR_3907 (EC 1.1.1.2), encoded by AKR1A1.
- CoA + NAD+ + pyruvate -> acetyl-CoA + CO2 + H+ + NADH in the mitochondria. HMR_4137 (EC 1.2.4.1, 2.3.1.12, 1.8.1.4, 1.2.1.51), encoded by DLD or PDHX or PDHA1 or DLAT or PDHA2 or PDHB.
- H+ + NADH + pyruvate <-> L-lactate + NAD+ in the peroxisome. HMR_4281 (EC 1.1.1.27), encoded by LDHB or UEVLD or LDHC or LDHAL6A or LDHAL6B.
- acetaldehyde + H2O + NAD+ -> acetate + H+ + NADH in the mitochondria. HMR_8357 (EC 1.2.1.3), encoded by ALDH3A2 or ALDH2 or ALDH1B1 or ALDH9A1 or ALDH7A1.
- acetate + ATP + CoA -> acetyl-CoA + AMP + PPi in the mitochondria. HMR_4099 (EC 6.2.1.1), encoded by ACSS3 or ACSS1.
- DHAP + erythrose-4-phosphate -> sedoheptulose-1,7-bisphosphate in the cytosol. HMR_4355 (EC 4.1.2.13), encoded by ALDOC or ALDOB or ALDOA.
- H2O + methylglyoxal + NADP+ -> H+ + NADPH + pyruvate in the cytosol. HMR_4360 (EC 1.2.1.49), encoded by PTGR3.
- H+ + NADH + pyruvate <-> L-lactate + NAD+ in the cytosol. HMR_4388 (EC 1.1.1.27), encoded by LDHB or UEVLD or LDHC or LDHAL6A or LDHAL6B.
- 2-phospho-D-glycerate <-> H2O + PEP in the cytosol. HMR_4363 (EC 4.2.1.11), encoded by ENO1 or ENO3 or ENO2.
- ADP + PEP -> ATP + pyruvate in the cytosol. HMR_4358 (EC 2.7.1.40), encoded by PKM or TMEM54 or PKLR or HCN3.
- 2-phospho-D-glycerate <-> 3-phospho-D-glycerate in the cytosol. HMR_4365 (EC 5.4.2.1, 5.4.2.4), encoded by PGAM1 or BPGM or PGAM4.
- 1,3-bisphospho-D-glycerate + ADP <-> 3-phospho-D-glycerate + ATP in the cytosol. HMR_4368 (EC 2.7.2.3), encoded by CRISP3 or PGK1 or MIA3 or PGK2.
- 1,3-bisphospho-D-glycerate + H2O -> 3-phospho-D-glycerate + Pi in the cytosol. HMR_4370 (EC 3.6.1.7), encoded by ACYP1 or ACYP2.
- 1,3-bisphospho-D-glycerate -> 2,3-bisphospho-D-glycerate in the cytosol. HMR_4371 (EC 5.4.2.1, 5.4.2.4), encoded by PGAM1 or BPGM or PGAM4.
- 2,3-bisphospho-D-glycerate + H2O -> 3-phospho-D-glycerate + Pi in the cytosol. HMR_4372 (EC 3.1.3.13), encoded by BPGM.
- 1,3-bisphospho-D-glycerate + H+ + NADH <-> GAP + NAD+ + Pi in the cytosol. HMR_4373 (EC 1.2.1.12), encoded by GAPDHS or GAPDH.
- DHAP + GAP <-> fructose-1,6-bisphosphate in the cytosol. HMR_4375 (EC 4.1.2.13), encoded by ALDOC or ALDOB or ALDOA.
- fructose-1,6-bisphosphate + H2O -> fructose-6-phosphate + Pi in the cytosol. HMR_4377 (EC 3.1.3.11), encoded by FBP1.
- ATP + fructose-6-phosphate -> ADP + fructose-1,6-bisphosphate in the cytosol. HMR_4379 (EC 2.7.1.11), encoded by PFKP or PFKL or PFKM or CFAP410.
- fructose-6-phosphate + UTP -> fructose-1,6-bisphosphate + UDP in the cytosol. HMR_4301 (EC 2.7.1.11), encoded by PFKP or PFKL or PFKM or CFAP410.
- fructose-6-phosphate <-> glucose-6-phosphate in the cytosol. HMR_4381 (EC 5.3.1.9), encoded by GPI.
- glucose-1-phosphate <-> glucose-6-phosphate in the cytosol. HMR_4396 (EC 5.4.2.2, 5.4.2.5, 5.4.2.6, 5.2.2.2), encoded by PGM1 or PGM5 or PGM2.
- beta-D-glucose-6-phosphate <-> glucose-6-phosphate in the cytosol. Alpha-D-Glucose 6-Phosphate Ketol-Isomerase (EC 5.3.1.9), encoded by GPI.
- beta-D-glucose-6-phosphate <-> fructose-6-phosphate in the cytosol. Beta-D-Glucose 6-Phosphate Ketol-Isomerase (EC 5.3.1.9), encoded by GPI.
- DHAP <-> GAP in the cytosol. HMR_4391 (EC 5.3.1.1), encoded by TPI1.
- glucose-6-phosphate + H2O -> glucose + Pi in the endoplasmic reticulum. HMR_4521 (EC 3.1.3.9), encoded by G6PC3.
- lipoamide + pyruvate -> CO2 + S-acetyldihydrolipoamide in the mitochondria. HMR_6410 (EC 1.2.4.1), encoded by PDHA1 or PDHA2 or PDHB.
- CoA + S-acetyldihydrolipoamide -> acetyl-CoA + dihydrolipoamide in the mitochondria. HMR_6412 (EC 2.3.1.12), encoded by DLAT.
- beta-D-glucose <-> glucose in the cytosol. HMR_7745 (EC 5.1.3.3), encoded by GALM.
- ATP + glucose -> ADP + glucose-6-phosphate in the cytosol. HMR_4394 (EC 2.7.1.1, 2.7.1.2, 2.7.1.147), encoded by GCK or HKDC1 or HK1 or ADPGK or HK2 or HK3.
- ATP + beta-D-glucose -> ADP + beta-D-glucose-6-phosphate in the cytosol. HMR_7746 (EC 2.7.1.1, 2.7.1.2), encoded by GCK or HKDC1 or HK1 or HK2 or HK3.
- ADP + beta-D-glucose -> AMP + beta-D-glucose-6-phosphate in the cytosol. HMR_7747 (EC 2.7.1.147), encoded by ADPGK.
- ethanol + H2O2 -> acetaldehyde + 2 H2O in the peroxisome. HMR_8360 (EC 1.11.1.6), encoded by CAT.
- ethanol + H+ + NADPH + O2 -> acetaldehyde + 2 H2O + NADP+ in the cytosol. HMR_8757, encoded by CYP2E1.